One subsystem of 1120941.3 (emmamglass/ProbioticsAndWomensHealth), a genome-scale metabolic model of Actinomyces dentalis DSM 19115: 3 reactions and 3 genes.
The model file names no subsystems; reactions are grouped by the subsystem or pathway that their identifiers have in BiGG, VMH, KEGG or MetaCyc, so a group may be only a fragment of its pathway.
Gene identifiers with a prefix, such as dga:DEGR_01000, appear to be sequence matches in KEGG and can belong to other species.

reaction | equation | compartment | EC | gene rule | PMID
Biotin:CoA ligase (AMP-forming) | BIOT + ATP → Biotinyl-5-AMP + PPi | cytosol | 6.2.1.11, 6.3.4.10, 6.3.4.11 | dga:DEGR_01000 or acq:AM609_10245 | -
Biotinyl-5'-AMP:apo-[carboxylase] ligase (AMP-forming) | Apo-[carboxylase] + Biotinyl-5-AMP ⇌ AMP + 2 H+ + Holo-[carboxylase] | cytosol | 6.3.4.10, 6.3.4.11, 6.3.4.15 | dga:DEGR_01000 or acq:AM609_10245 | -
7,8-Diaminononanoate:carbon-dioxide cyclo-ligase | 7-8-Diaminononanoate + ATP + CO2 → Dethiobiotin + ADP + Phosphate + 3 H+ | cytosol | 6.3.3.3 | sgl:SG1466 | -

Subsystem: Biotin metabolism